A KEGG organism pathway
Organism: Chryseobacterium sp. JV274 (Prokaryotes > Bacteria > Bacteroidota > Chryseobacterium)
The steps and any description are KEGG's general ones. This genome's genes are matched to them by orthology.

Genes
CHRYMOREF3P_4494: Anthranilate synthase, aminase component [K01657; EC 4.1.3.27]
CHRYMOREF3P_4493: Anthranilate synthase, amidotransferase component [K01658; EC 4.1.3.27]
CHRYMOREF3P_1172: Pectate lyase [K01728; EC 4.2.2.2]
CHRYMOREF3P_1618: Putative long-chain-fatty-acid--CoA ligase [K01897; EC 6.2.1.3]
CHRYMOREF3P_4390: Long-chain-fatty-acid--CoA ligase [K01897; EC 6.2.1.3]
CHRYMOREF3P_0448: transcriptional regulator, Crp/Fnr family [K10914]
ribA (CHRYMOREF3P_3461): GTP cyclohydrolase-2 [K01497; EC 3.5.4.25]
CHRYMOREF3P_3656: 5-amino-6-(5-phosphoribosylamino)uracil reductase,Diaminohydroxyphosphoribosylaminopyrimidine deaminase [K11752; EC 3.5.4.26, 1.1.1.193]
CHRYMOREF3P_0304: conserved protein of unknown function [K18139]
CHRYMOREF3P_1379: RND transporter [K18139]
CHRYMOREF3P_2099: RND transporter [K18139]
CHRYMOREF3P_2991: RND transporter [K18139]
CHRYMOREF3P_3783: Efflux transporter outer membrane subunit [K18139]
CHRYMOREF3P_4120: NodT family efflux transporter outer membrane factor (OMF) lipoprotein [K18139]
CHRYMOREF3P_4441: TolC family protein [K18139]
yidC (CHRYMOREF3P_2199): Membrane protein insertase YidC [K03217]
secD (CHRYMOREF3P_4610): Protein-export membrane protein SecF,Protein translocase subunit SecD [K12257]
secE (CHRYMOREF3P_2311): Protein translocase subunit SecE [K03073]
CHRYMOREF3P_3850: Protein-export membrane protein SecG [K03075]
secY (CHRYMOREF3P_3363): Protein translocase subunit SecY [K03076]
CHRYMOREF3P_2391: Preprotein translocase subunit YajC (TC 3.A.5.1.1) [K03210]
secA (CHRYMOREF3P_2768): Protein translocase subunit SecA [K03070; EC 7.4.2.8]
ftsY (CHRYMOREF3P_2067): Signal recognition particle receptor FtsY [K03110]
CHRYMOREF3P_1503: Preprotein translocase subunit SecB [K03071]
ffh (CHRYMOREF3P_0726): Signal Recognition Particle (SRP) component with 4.5S RNA (ffs) [K03106; EC 3.6.5.4]
CHRYMOREF3P_2508: Phospholipase C, phosphocholine-specific [K01114; EC 3.1.4.3]
CHRYMOREF3P_3187: conserved protein of unknown function [K20483; EC 3.13.2.4]
CHRYMOREF3P_3186: conserved protein of unknown function [K20484; EC 3.13.2.4]

Compounds on the reference map, across all species
Oxygen; Orthophosphate; Sulfate; Succinate semialdehyde; 4-Aminobutanoate; L-Noradrenaline; L-Adrenaline; L-Fucose; N-Butyryl-L-homoserine lactone; N-(3-Oxooctanoyl)homoserine lactone; N-Heptanoylhomoserine lactone; N-(3-Hydroxy-7-cis-tetradecenoyl)homoserine lactone; 2-Heptyl-3-hydroxy-quinolone; AI-2; 3',5'-Cyclic diGMP; CAI-1; N-Acyl-L-homoserine lactone; cis-11-Methyl-2-dodecenoic acid; 2-Heptyl-4(1H)-quinolone; N-(4-Coumaroyl)-L-homoserine lactone; (4S)-4-Hydroxy-5-phosphooxypentane-2,3-dione; N-(3-Hydroxybutanoyl)-L-homoserine lactone; N-Hexanoyl-L-homoserine lactone; N-(3-Oxohexanoyl)-L-homoserine lactone; N-Octanoyl-L-homoserine lactone; N-3-Hydroxyoctanoyl-L-homoserine lactone; N-3-Oxo-dodecanoyl-L-homoserine lactone; cis-2-Dodecenoic acid; AIP-1; CSP; CSP; Blp; SHP2; SHP3; cCF10; iCF10; cAD1; iAD1; ComX pheromone; PhrA pentapeptide; PhrC pentapeptide; PhrE pentapeptide; PhrF pentapeptide; PhrG pentapeptide; PhrH pentapeptide; PhrK pentapeptide; NprX peptide; PapR peptide; AIP-2; AIP-3; AIP-4; AgrD peptide; AgrD1 peptide; GBAP; R-THMF

This pathway is Quorum sensing - Chryseobacterium sp. JV274.
KEGG pathway chrj02024
Class: Cellular Processes > Cellular community - prokaryotes

Quorum sensing (QS) is a regulatory system that allows bacteria to share information about cell density and adjust gene expression accordingly. All QS bacteria produce and release chemical signal molecules called autoinducers (AIs) that increase in concentration as a function of cell density. The most commonly studied AIs belong to one of the following three categories: acylated homoserine lactones, also referred to as AI-1, used by Gram-negative bacteria; peptide signals, used by Gram-positive bacteria; and AI-2, used by both Gram-negative and Gram-positive bacteria. QS can be divided into at least 4 steps: production of AIs by the bacterial cell; release of AIs, either actively or passively, into the surrounding environment; recognition of AIs by specific receptors; and leading to changes in gene regulation once they exceed a threshold concentration. The processes controlled by QS include virulence, competence, conjugation, antibiotic production, motility, sporulation, and biofilm formation.

Related pathways
Flagellar assembly
